Mus musculus (cnapy-org/metabolic-pathway-maps): Selenoamino acid metabolism
Organism: Mus musculus
12 reactions and 17 genes.

reaction | equation | compartment | EC | gene rule | PMID
Se-Adenosylselenohomocysteine hydrolase | H2O + Seahcys c → Adenosine + Selhcys c | cytosol | 3.3.1.1 | Ahcyl1 or Ahcyl2 or Ahcy or Ahcyl1 | -
Selanocystathionine beta-synthase | Selhcys c + L-Serine → H2O + Selcyst c | cytosol | 4.2.1.22 | Cbs | -
Selanocystathionine g-lyase | H2O + Selcyst c → 2-Oxobutanoate + Ammonium + Selenocysteine | cytosol | 4.4.1.1 | Cth or Cth | -
Selenocysteine lyase | Dithiothreitol + Selenocysteine → L-Alanine + Oxidized dithiothreitol + H+ + Selenide | cytosol | - | Scly | -
Selenophosphate synthase | ATP + H2O + Selenide → AMP + Phosphate + Selenophosphate | cytosol | 2.7.9.3 | Sephs1 or Sephs2 | -
Selenocysteine lyase | Pyridoxine 5'-phosphate + Selenocysteine → L-Alanine + H+ + Pyridoxal 5'-phosphate + Selenide | cytosol | - | Scly | -
Se-adenosyl-seleno-L-homocysteine nuclear transport | Seahcys c [cytosol] ⇌ Seahcys c [nucleus] | several | - | - | -
Selenate adenylyltransferase | ATP + H+ + Selenate → Adsel c + Diphosphate | cytosol | 2.7.7.4 | Papss1 or Papss2 | -
Adenylyl-selenate kinase | Adsel c + ATP → 3padsel c + ADP + H+ | cytosol | 2.7.1.25 | Papss1 or Papss2 | -
Selenomethionine adenosyltransferase | ATP + H2O + Selenomethionine → Phosphate + Diphosphate + Se-Adenosylselenomethionine | cytosol | 2.5.1.6 | (Mat2b and Mat2a) or Mat1a or (Mat2b and Mat2a) | -
Se-adenosyl-seleno-L-methionine nuclear transport | Se-Adenosylselenomethionine [cytosol] ⇌ Se-Adenosylselenomethionine [nucleus] | several | - | - | -
DNA (cytosine-5-)-methyltransferase, nucleus | DNA + Se-Adenosylselenomethionine → DNA 5-methylcytosine + H+ + Seahcys c | nucleus | - | Dnmt3a or Trdmt1 or Dnmt3a or Dnmt3b or Dnmt3b or Trdmt1 or Dnmt3a or Trdmt1 or Trdmt1 or Dnmt3a or Trdmt1 or Dnmt3b or Dnmt1 or Dnmt3b or Trdmt1 | -